Model Exported from COBRA Toolbox (VorholtLab/PhyllosphereDynamics): Urea cycle
Organism: an organism or community that the file does not name
8 reactions and 7 genes.

1. N-acetylglutamate synthase (ACGS), EC 2.3.1.1
   Acetyl-CoA + L-Glutamate -> N-Acetyl-L-glutamate + Coenzyme A + H+  (cytosol)
   Genes: WP_056437931.1

2. Acetylornithine deacetylase (ACODA), EC 3.5.1.14, 3.5.1.16
   N2-Acetyl-L-ornithine + H_2O -> Acetate + Ornithine  (cytosol)
   Genes: WP_056430284.1 or WP_056437931.1 or WP_056438699.1

3. Ornithine Decarboxylase (ORNDC), EC 4.1.1.17
   H+ + Ornithine -> CO_2 + Putrescine  (cytosol)
   Genes: WP_082442148.1

4. Ornithine carbamoyltransferase (OCBT), EC 2.1.3.3
   Carbamoyl phosphate + Ornithine <-> L-Citrulline + H+ + Phosphate  (cytosol)
   Genes: WP_054147262.1

5. Ornithine carbamoyltransferase (OCBT_1), EC 2.1.3.3
   Carbamoyl phosphate + L Ornithine <-> L-Citrulline + H+ + Phosphate  (cytosol)

6. Ornithine carbamoyltransferase (OCBT_2)
   Carbamoyl phosphate + Ornithine <-> L-Citrulline + H+ + Phosphate  (cytosol)

7. Glutamate-5-semialdehyde dehydrogenase (G5SD), EC 1.2.1.41
   L-Glutamate 5-phosphate + H+ + Nicotinamide adenine dinucleotide phosphate - reduced -> L-Glutamate 5-semialdehyde + Nicotinamide adenine dinucleotide phosphate + Phosphate  (cytosol)
   Genes: WP_056436907.1

8. N-acetyl-g-glutamyl-phosphate reductase (AGPR), EC 1.2.1.38
   N-Acetyl-L-glutamate 5-semialdehyde + Nicotinamide adenine dinucleotide phosphate + Phosphate <-> N-Acetyl-L-glutamyl 5-phosphate + H+ + Nicotinamide adenine dinucleotide phosphate - reduced  (cytosol)
   Genes: WP_055973390.1